One subsystem of AGORA2 Bifidobacterium stercoris DSM 24849, a genome-scale metabolic model of Bifidobacterium stercoris DSM 24849, version 2.01: 21 reactions and 16 genes.

reaction | equation | compartment | EC | gene rule | PMID
6-phospho-beta-glucosidase | H2O + Salicin 6-phosphate => 2-(Hydroxymethyl)phenol + D-Glucose 6-phosphate | cytosol | 3.2.1.86 | - | -
alpha-D-Glucose 6-phosphate ketol-isomerase | D-Glucose 6-phosphate <=> beta-D-glucose 6-phosphate | cytosol | 5.3.1.9 | g.239977.CDS.1002 | -
beta-D-Glucose 6-phosphate ketol-isomerase | beta-D-glucose 6-phosphate <=> D-Fructose 6-phosphate | cytosol | 5.3.1.9 | g.239977.CDS.1002 | -
Phosphofructokinase | ATP + D-Fructose 6-phosphate => ADP + D-Fructose 1,6-bisphosphate + H+ | cytosol | 2.7.1.11 | - | -
Fructose-Bisphosphate Aldolase | D-Fructose 1,6-bisphosphate <=> Dihydroxyacetone phosphate + Glyceraldehyde 3-phosphate | cytosol | 4.1.2.13 | g.239977.CDS.1634 | -
Triose-Phosphate Isomerase | Dihydroxyacetone phosphate <=> Glyceraldehyde 3-phosphate | cytosol | 5.3.1.1 | g.239977.CDS.58 | -
Glyceraldehyde-3-Phosphate Dehydrogenase | Glyceraldehyde 3-phosphate + NAD+ + phosphate <=> 3-Phospho-D-glyceroyl phosphate + H+ + NADH | cytosol | 1.2.1.12, 1.2.1.59 | g.239977.CDS.319 | -
Phosphoglycerate Kinase | 3-Phospho-D-glycerate + ATP <=> 3-Phospho-D-glyceroyl phosphate + ADP | cytosol | 2.7.2.3 | g.239977.CDS.145 | -
Glucose-6-Phosphate Isomerase | D-Glucose 6-phosphate <=> D-Fructose 6-phosphate | cytosol | 5.3.1.9 | g.239977.CDS.1002 | -
Phosphoglucomutase | D-Glucose 1-phosphate <=> D-Glucose 6-phosphate | cytosol | 5.4.2.2, 5.4.2.5, 5.4.2.8 | g.239977.CDS.1350 or g.239977.CDS.1375 | -
alcohol dehydrogenase (ethanol) | Ethanol + NAD+ <=> Acetaldehyde + H+ + NADH | cytosol | 1.1.1.1, 1.1.1.71 | g.239977.CDS.1154 or g.239977.CDS.1154 | -
Enolase | D-Glycerate 2-phosphate <=> H2O + Phosphoenolpyruvate | cytosol | 4.2.1.11 | g.239977.CDS.1237 | -
Pyruvate Kinase | ADP + H+ + Phosphoenolpyruvate => ATP + Pyruvate | cytosol | 2.7.1.40 | g.239977.CDS.1924 | -
L-Lactate Dehydrogenase | L-lactate + NAD+ <=> H+ + NADH + Pyruvate | cytosol | 1.1.1.27 | g.239977.CDS.552 or g.239977.CDS.552 | -
fructose-1-phosphate kinase | ATP + D-Fructose 1-phosphate => ADP + D-Fructose 1,6-bisphosphate + H+ | cytosol | 2.7.1.56 | g.239977.CDS.879 | -
glucose-1-phosphate adenylyltransferase | ATP + D-Glucose 1-phosphate + H+ => ADP alpha-D-glucoside(2-) + Diphosphate | cytosol | 2.7.7.27 | unknown gene and g.239977.CDS.113 | -
Hexokinase (D-Glucose:ATP) | ATP + D-glucose => ADP + D-Glucose 6-phosphate + H+ | cytosol | 2.7.1.1, 2.7.1.2 | - | -
pyruvate dehydrogenase (dihydrolipoamide dehydrogenase) | dihydrolipoamide + NAD+ => H+ + lipoamide + NADH | cytosol | 1.8.1.4 | g.239977.CDS.389 | -
Phosphoenolpyruvate Carboxykinase (GTP) | GTP + Oxaloacetate => CO2 + GDP + Phosphoenolpyruvate | cytosol | 4.1.1.32 | g.239977.CDS.1638 | -
Phosphofructokinase | ATP + D-Tagatose 6-phosphate => ADP + H+ + D-Tagatose 1,6-biphosphate | cytosol | 2.7.1.11 | g.239977.CDS.879 | -
Phosphoglycerate Mutase | D-Glycerate 2-phosphate <=> 3-Phospho-D-glycerate | cytosol | 5.4.2.1, 5.4.2.11, 5.4.2.12 | g.239977.CDS.1463 | -

Subsystem: Glycolysis/gluconeogenesis